Cardiolipin Biosynthesis CL(20:3(11Z,14Z,17Z)/14:0/22:6(4Z,7Z,10Z,13Z,16Z,19Z)/20:5(5Z,8Z,11Z,14Z,17Z)) (SMP0229160)

Organism: Homo sapiens
Category: Metabolite Pathway / Metabolic

Description:
Cardiolipin (CL) is an important component of the inner mitochondrial membrane where it constitutes about 20% of the total lipid composition. It is essential for the optimal function of numerous enzymes that are involved in mitochondrial energy metabolism (Wikipedia). Cardiolipin biosynthesis occurs mainly in the mitochondria, but there also exists an alternative synthesis route for CDP-diacylglycerol that takes place in the endoplasmic reticulum. This second route may supplement this pathway. All membrane-localized enzymes are coloured dark green in the image. First, dihydroxyacetone phosphate (or glycerone phosphate) from glycolysis is used by the cytosolic enzyme glycerol-3-phosphate dehydrogenase [NAD(+)] to synthesize sn-glycerol 3-phosphate. Second, the mitochondrial outer membrane enzyme glycerol-3-phosphate acyltransferase esterifies an acyl-group to the sn-1 position of sn-glycerol 3-phosphate to form 1-acyl-sn-glycerol 3-phosphate (lysophosphatidic acid or LPA). Third, the enzyme 1-acyl-sn-glycerol-3-phosphate acyltransferase converts LPA into phosphatidic acid (PA or 1,2-diacyl-sn-glycerol 3-phosphate) by esterifying an acyl-group to the sn-2 position of the glycerol backbone. PA is then transferred to the inner mitochondrial membrane to continue cardiolipin synthesis. Fourth, magnesium-dependent phosphatidate cytidylyltransferase catalyzes the conversion of PA into CDP-diacylglycerol. Fifth, CDP-diacylglycerol--glycerol-3-phosphate 3-phosphatidyltransferase synthesizes phosphatidylglycerophosphate (PGP). Sixth, phosphatidylglycerophosphatase and protein-tyrosine phosphatase dephosphorylates PGP to form phosphatidylglycerol (PG). Last, cardiolipin synthase catalyzes the synthesis of cardiolipin by transferring a phosphatidyl group from a second CDP-diacylglycerol to PG. It requires a divalent metal cation cofactor.

Reactions among these elements:
1. Dihydroxyacetone phosphate + NADH => Glycerol 3-phosphate + NAD; catalyst: Glycerol-3-phosphate dehydrogenase [NAD(+)], cytoplasmic (GPD1)

Proteins:
Glycerol-3-phosphate dehydrogenase [NAD(+)], cytoplasmic (GPD1, P21695); 1-Acyl-sn-glycerol-3-phosphate acyltransferase epsilon (AGPAT5, Q9NUQ2); Phosphatidate cytidylyltransferase 2 (CDS2, O95674); CDP-diacylglycerol--glycerol-3-phosphate 3-phosphatidyltransferase, mitochondrial (PGS1, Q32NB8); Phosphatidylglycerophosphatase and protein-tyrosine phosphatase 1 (PTPMT1, Q8WUK0); Cardiolipin synthase (CRLS1, Q9UJA2); Glycerol-3-phosphate acyltransferase

Genes in the diagram:
GPAM

Metabolites:
Coenzyme A; Cytidine monophosphate; Cytidine triphosphate; Dihydroxyacetone phosphate; Eicosatrienoyl-CoA; Glycerol 3-phosphate; Hydrogen Ion; NAD; NADH; PG(16:0/16:0); Phosphate; Pyrophosphate; Tetradecanoyl-CoA ; Water

References:
PMID 16678169, PMID 21173190, PMID 22409430, PMID 18238778, PMID 16460752, PMID 24549054, PMID 7772607, PMID 14702039, PMID 17974005